One subsystem of Path2Models BMID000000140868, a genome-scale metabolic model of Clostridium botulinum (strain 657 / Type Ba4): 17 reactions and 31 genes.
The model assigns no subsystems; reactions are grouped by the KEGG pathway of their KEGG reaction, so a group may be only a fragment of its pathway. Arrows are two-way because the pipeline did not curate directions.

reaction | equation | compartment | EC | gene rule | PMID
ATP:L-aspartate 4-phosphotransferase | ATP + L-aspartate(1-) ⇌ 4-phosphonato-L-aspartic acid(2-) + ADP | intracellular | 2.7.2.4 | CLJ_B1749 or CLJ_B2634 or CLJ_B3619 or MetaCyc_GCP3_1723_MONOMER or MetaCyc_GCP3_2602_MONOMER or MetaCyc_GCP3_3576_MONOMER | -
L-Aspartate-4-semialdehyde:NADP+ oxidoreductase (phosphorylating) | H(+) + 4-phosphonato-L-aspartic acid(2-) + NADPH ⇌ L-aspartate 4-semialdehyde + NADP(+) + phosphate | intracellular | 1.2.1.11 | CLJ_B3423 or MetaCyc_GCP3_3383_MONOMER | -
L-Homoserine:NAD+ oxidoreductase | H(+) + NADH(2-) + L-aspartate 4-semialdehyde ⇌ L-homoserine zwitterion + NAD(+) | intracellular | 1.1.1.3 | CLJ_B1750 or CLJ_B2061 | -
L-homoserine:NADP+ oxidoreductase | H(+) + L-aspartate 4-semialdehyde + NADPH ⇌ L-homoserine zwitterion + NADP(+) | intracellular | 1.1.1.3 | CLJ_B1750 or CLJ_B2061 or MetaCyc_GCP3_1724_MONOMER or MetaCyc_GCP3_2035_MONOMER | -
2,3,4,5-Tetrahydrodipicolinate:NADP+ oxidoreductase | H(+) + NADPH + (S)-2,3-dihydrodipicolinate ⇌ (S)-2,3,4,5-tetrahydrodipicolinate(2-) + NADP(+) | intracellular | 1.3.1.26 | CLJ_B0844 or CLJ_B3425 | -
2,3,4,5-Tetrahydrodipicolinate:NAD+ oxidoreductase | H(+) + NADH(2-) + (S)-2,3-dihydrodipicolinate ⇌ (S)-2,3,4,5-tetrahydrodipicolinate(2-) + NAD(+) | intracellular | 1.3.1.26 | CLJ_B0844 or CLJ_B3425 | -
Succinyl-CoA:2,3,4,5-tetrahydropyridine-2,6-dicarboxylate N-succinyltransferase | H2O + (S)-2,3,4,5-tetrahydrodipicolinate(2-) + succinyl-CoA(5-) ⇌ CoA + L-2-succinylamino-6-oxoheptanedioate(3-) | intracellular | 2.3.1.117 | CLJ_B3427 | -
N-Succinyl-L-2,6-diaminoheptanedioate:2-oxoglutarate amino-transferase | L-2-succinylamino-6-oxoheptanedioate(3-) + L-glutamate ⇌ N-(3-carboxylatopropionyl)-LL-2,6-diaminopimelate(2-) + 2-oxoglutarate | intracellular | 2.6.1.17 | MetaCyc_GCP3_2191_MONOMER | -
L-2-aminoadipate:2-oxoglutarate aminotransferase | 2-oxoglutarate + L-2-aminoadipate ⇌ 2-oxoadipate(2-) + L-glutamate | intracellular | 2.6.1.39 | CLJ_B1980 | -
N-Succinyl-LL-2,6-diaminoheptanedioate amidohydrolase | succinate(2-) + (2S,6S)-2,6-diaminopimelic acid dizwitterion ⇌ N-(3-carboxylatopropionyl)-LL-2,6-diaminopimelate(2-) + H2O | intracellular | 3.5.1.18 | CLJ_B3626 or MetaCyc_GCP3_3100_MONOMER | -
R04336 | H(+) + H2O + (S)-2,3,4,5-tetrahydrodipicolinate(2-) ⇌ (S)-2-amino-6-oxopimelate | intracellular | 3.5.99.- | - | -
L-aspartate-4-semialdehyde hydro-lyase [adding pyruvate and cyclizing; (2S,4S)-4-hydroxy-2,3,4,5-tetrahydrodipicolinate-forming] | pyruvate + L-aspartate 4-semialdehyde ⇌ H(+) + H2O + (4S)-4-hydroxy-2,3,4,5-tetrahydro-(2S)-dipicolinate | intracellular | 4.3.3.-, 4.3.3.7 | CLJ_B3424 or MetaCyc_GCP3_3384_MONOMER | -
UDP-N-acetylmuramoyl-L-alanyl-D-glutamyl-meso-2,6-diaminoheptanedioate:D-alanyl-D-alanine ligase(ADP-forming) | H(+) + UDP-N-acetylmuramoyl-L-alanyl-D-glutamyl-6-carboxy-L-lysyl-D-alanyl-D-alanine + ADP + phosphate ⇌ UDP-N-acetylmuramoyl-L-alanyl-D-gamma-glutamyl-meso-2,6-diaminoheptanedioate(4-) + ATP + D-alanyl-D-alanine | intracellular | 6.3.2.10, 6.3.2.15 | CLJ_B1560 or MetaCyc_GCP3_1538_MONOMER | -
UDP-N-acetylmuramoyl-L-alanyl-D-glutamate:(L)-meso-2,6-diaminoheptanedioate gamma-ligase (ADP-forming) | H(+) + UDP-N-acetylmuramoyl-L-alanyl-D-gamma-glutamyl-meso-2,6-diaminoheptanedioate(4-) + ADP + phosphate ⇌ ATP + meso-2,6-diaminopimelic acid dizwitterion + UDP-N-acetylmuramoyl-L-alanyl-D-glutamate(4-) | intracellular | 6.3.2.13 | CLJ_B1559 or MetaCyc_GCP3_459_MONOMER or MetaCyc_GCP3_1537_MONOMER | -
LL-2,6-Diaminoheptanedioate 2-epimerase | (2S,6S)-2,6-diaminopimelic acid dizwitterion ⇌ meso-2,6-diaminopimelic acid dizwitterion | intracellular | 5.1.1.7 | CLJ_B2114 or MetaCyc_GCP3_2087_MONOMER | -
meso-2,6-diaminoheptanedioate carboxy-lyase (L-lysine-forming) | H(+) + meso-2,6-diaminopimelic acid dizwitterion ⇌ CO(2) + L-lysinium(1+) | intracellular | 4.1.1.20 | CLJ_B3618 or MetaCyc_GCP3_3575_MONOMER | -
2-Hydroxybutane-1,2,4-tricarboxylate hydro-lyase | H2O + but-1-ene-1,2,4-tricarboxylate ⇌ (2R)-homocitrate | intracellular | 4.2.1.114, 4.2.1.36, 4.2.1.79 | CLJ_B0486 | -

Genes: CLJ_B1749, CLJ_B2634, CLJ_B3619, MetaCyc_GCP3_1723_MONOMER, MetaCyc_GCP3_2602_MONOMER, MetaCyc_GCP3_3576_MONOMER, CLJ_B3423, MetaCyc_GCP3_3383_MONOMER, CLJ_B1750, CLJ_B2061, MetaCyc_GCP3_1724_MONOMER, MetaCyc_GCP3_2035_MONOMER, CLJ_B1560, MetaCyc_GCP3_1538_MONOMER, CLJ_B3424, MetaCyc_GCP3_3384_MONOMER, CLJ_B0844, CLJ_B3425, CLJ_B3427, CLJ_B3626, MetaCyc_GCP3_3100_MONOMER, CLJ_B2114, MetaCyc_GCP3_2087_MONOMER, CLJ_B3618, MetaCyc_GCP3_3575_MONOMER, CLJ_B1980, CLJ_B1559, MetaCyc_GCP3_459_MONOMER, MetaCyc_GCP3_1537_MONOMER, CLJ_B0486, MetaCyc_GCP3_2191_MONOMER

Subsystem: Lysine biosynthesis